Cardiolipin Biosynthesis CL(a-13:0/a-17:0/18:0/19:0) (SMP0418598)

Organism: Mus musculus
Category: Metabolite Pathway / Metabolic

Reactions among these elements
1. Dihydroxyacetone phosphate + NADH => Glycerol 3-phosphate + NAD; catalysed by Glycerol-3-phosphate dehydrogenase [NAD(+)], cytoplasmic (Gpd1)
2. Anteisotridecanoyl-CoA + Glycerol 3-phosphate => Coenzyme A + LysoPA(a-13:0/0:0); catalysed by Glycerol-3-phosphate acyltransferase
3. LysoPA(a-13:0/0:0) + Anteisoheptadecanoyl-CoA => PA(a-13:0/a-17:0) + Coenzyme A; catalysed by 1-Acyl-sn-glycerol-3-phosphate acyltransferase epsilon
4. Cytidine triphosphate + PA(a-13:0/a-17:0) => Pyrophosphate + CDP-DG(a-13:0/a-17:0); catalysed by Phosphatidate cytidylyltransferase 2
5. CDP-DG(a-13:0/a-17:0) + Glycerol 3-phosphate => PGP(a-13:0/a-17:0) + Cytidine monophosphate; catalysed by CDP-diacylglycerol--glycerol-3-phosphate 3-phosphatidyltransferase, mitochondrial

Proteins
Glycerol-3-phosphate dehydrogenase [NAD(+)], cytoplasmic (Gpd1, P13707); Glycerol-3-phosphate dehydrogenase [NAD(+)], cytoplasmic (Gpd1, Q5DTS5); 1-Acyl-sn-glycerol-3-phosphate acyltransferase epsilon (Agpat5, Q9D1E8); 1-acyl-sn-glycerol-3-phosphate acyltransferase epsilon (Agpat5, Q8CGN6); Phosphatidate cytidylyltransferase 2 (Cds2, Q99L43); Phosphatidate cytidylyltransferase 2 (Cds2, Q6NSU1); CDP-diacylglycerol--glycerol-3-phosphate 3-phosphatidyltransferase, mitochondrial (Pgs1, Q8BHF7); CDP-diacylglycerol--glycerol-3-phosphate 3-phosphatidyltransferase, mitochondrial (Pgs1, Q8R4R7); Phosphatidylglycerophosphatase and protein-tyrosine phosphatase 1 (Ptpmt1, Q66GT5); Phosphatidylglycerophosphatase and protein-tyrosine phosphatase 1 (Ptpmt1, Q9D622); Glycerol-3-phosphate acyltransferase; Cardiolipin synthase

Genes in the diagram
Gpam, Crls1

Metabolites
Anteisoheptadecanoyl-CoA; Anteisotridecanoyl-CoA; CDP-DG(a-13:0/a-17:0); Coenzyme A; Cytidine monophosphate; Cytidine triphosphate; Dihydroxyacetone phosphate; Glycerol 3-phosphate; Hydrogen Ion; LysoPA(a-13:0/0:0); NAD; NADH; PA(a-13:0/a-17:0); PG(16:0/16:0); PGP(a-13:0/a-17:0); Phosphate; Pyrophosphate; Water

Description
Cardiolipin (CL) is an important component of the inner mitochondrial membrane where it constitutes about 20% of the total lipid composition. It is essential for the optimal function of numerous enzymes that are involved in mitochondrial energy metabolism (Wikipedia). Cardiolipin biosynthesis occurs mainly in the mitochondria, but there also exists an alternative synthesis route for CDP-diacylglycerol that takes place in the endoplasmic reticulum. This second route may supplement this pathway. All membrane-localized enzymes are coloured dark green in the image. First, dihydroxyacetone phosphate (or glycerone phosphate) from glycolysis is used by the cytosolic enzyme glycerol-3-phosphate dehydrogenase [NAD(+)] to synthesize sn-glycerol 3-phosphate. Second, the mitochondrial outer membrane enzyme glycerol-3-phosphate acyltransferase esterifies an acyl-group to the sn-1 position of sn-glycerol 3-phosphate to form 1-acyl-sn-glycerol 3-phosphate (lysophosphatidic acid or LPA). Third, the enzyme 1-acyl-sn-glycerol-3-phosphate acyltransferase converts LPA into phosphatidic acid (PA or 1,2-diacyl-sn-glycerol 3-phosphate) by esterifying an acyl-group to the sn-2 position of the glycerol backbone. PA is then transferred to the inner mitochondrial membrane to continue cardiolipin synthesis. Fourth, magnesium-dependent phosphatidate cytidylyltransferase catalyzes the conversion of PA into CDP-diacylglycerol. Fifth, CDP-diacylglycerol--glycerol-3-phosphate 3-phosphatidyltransferase synthesizes phosphatidylglycerophosphate (PGP). Sixth, phosphatidylglycerophosphatase and protein-tyrosine phosphatase dephosphorylates PGP to form phosphatidylglycerol (PG). Last, cardiolipin synthase catalyzes the synthesis of cardiolipin by transferring a phosphatidyl group from a second CDP-diacylglycerol to PG. It requires a divalent metal cation cofactor.

References
PMID 3027100, PMID 3755721, PMID 3015943, PMID 1721057, PMID 16682971, PMID 16141072